Path2Models BMID000000142409: Lysine degradation
Organism: Chlamydia psittaci WS/RT/E30
2 reactions and 3 genes.
The model assigns no subsystems; reactions are grouped by the KEGG pathway of their KEGG reaction, so a group may be only a fragment of its pathway. Arrows are two-way because the pipeline did not curate directions.

- 2 H(+) + 2-oxoadipate(2-) + Enzyme N6-(lipoyl)lysine <=> CO(2) + [Dihydrolipoyllysine-residue succinyltransferase] S-glutaryldihydrolipoyllysine in the intracellular. 2-Oxoadipate:lipoamde 2-oxidoreductase(decarboxylating and acceptor-succinylating) (EC 1.2.4.2), encoded by B601_0461.
- dihydrolipoylprotein + glutaryl-CoA(5-) <=> CoA + [Dihydrolipoyllysine-residue succinyltransferase] S-glutaryldihydrolipoyllysine in the intracellular. Glutaryl-CoA:dihydrolipoamide S-succinyltransferase (EC 2.3.1.61), encoded by B601_0245 or B601_0462.